Pathway: Degradation of aromatic compounds - Chlamydia suis
KEGG pathway csui01220
Organism: Chlamydia suis (Prokaryotes > Bacteria > Chlamydiota > Chlamydia)
The steps and any description are KEGG's general ones. This genome's genes are matched to them by orthology.
Class: Pathway map

[Reactions]
  Phenol => 4-Hydroxybenzoate. 4-Hydroxybenzoate <=> Phenol + CO2 (R01238, EC 4.1.1.61). Catalysed by flavin prenyltransferase: ubiX (Chls_532).
